Xenobiotics metabolism in Escherichia coli B185
Subsystem of AGORA2 Escherichia coli B185, a genome-scale metabolic model of Escherichia coli B185, version 2.01. It holds 35 reactions and 39 genes.

1. 2-Aryl-2-methylmalonate carboxy-lyase (AMMCL)
   2-Aryl-2-methylmalonate + H+ ⇌ 2-Arylpropionate + CO2  (cytosol)
   Genes: WP_001283479.1 or ECDG_RS12010

2. alcophosphamide:NAD+ oxidoreductase (APOR)
   Aldophosphamide + H+ + NADH ⇌ Alcophosphamide + NAD+  (cytosol)
   Genes: WP_001058802.1 or ECDG_RS01705 or ECDG_RS22155 or ECDG_RS16060 or ECDG_RS05270 or WP_000645209.1 or ECDG_RS17520

3. 2-carboxybenzaldehyde dehydrogenase (CBZALDDH)
   H2O + NAD+ + o-Formylbenzoic acid ⇌ 2 H+ + NADH + Phthalate  (cytosol)
   Genes: ECDG_RS06230 or WP_000799958.1

4. Cyclohexylamine:oxygen oxidoreductase (deaminating) (CHAOR)
   Cyclohexylamine + H2O + O2 → Cyclohexanone + Hydrogen peroxide + Ammonium  (cytosol)
   Genes: ECDG_RS11060 or WP_001094486.1

5. (1-Hydroxycyclohexan-1-yl)acetyl-CoA cyclohexanone-lyase (HCHACHL)
   (1-Hydroxycyclohexan-1-yl)acetyl-CoA ⇌ Acetyl-CoA + Cyclohexanone + H+  (cytosol)
   Genes: ECDG_RS22020 or WP_001013505.1

6. cis-3-Chloro-2-propene-1-ol:NAD+ oxidoreductase (CLPOR)
   cis-3-Chloro-2-propene-1-ol + NAD+ ⇌ cis-3-Chloroallyl aldehyde + H+ + NADH  (cytosol)
   Genes: WP_001058802.1 or WP_000645209.1 or ECDG_RS05270 or ECDG_RS17520 or ECDG_RS22155 or ECDG_RS16060 or ECDG_RS01705

7. Cephalosporin-C acetylhdrolase (CSPRNAH)
   Cephalosporin C + H2O ⇌ Acetate + Deacetylcephalosporin C + H+  (cytosol)
   Genes: WP_001308164.1

8. Malonyl-CoA:3,4-dichloroaniline N-malonyltransferase (DCAMT)
   3,4-Dichloroaniline + Malonyl-CoA ⇌ N-(3,4-Dichlorophenyl)-malonamate + CoA  (cytosol)
   Genes: WP_000187890.1 or ECDG_RS16135

9. Dichloromethane chloride-lyase (chloride-hydrolysing) (DCMTHCL)
   Dichloromethane + H2O ⇌ 2 Hydrochloric Acid + formaldehyde  (cytosol)
   Genes: ECDG_RS07920 or WP_000281680.1 or ECDG_RS04125

10. formaldehyde:NAD+ oxidoreductase (mycothiol-formylating) (FALDOR)
   formaldehyde + Mycothiol + NAD+ ⇌ H+ + NADH + S-Formylmycothiol  (cytosol)
   Genes: ECDG_RS06230 or WP_000799958.1

11. 5,6-dihydro-5-fluorouracil amidohydrolase (DHFUAH)
   5,6-Dihydro-5-fluorouracil + H2O ⇌ alpha-Fluoro-beta-ureidopropionic acid + H+  (cytosol)
   Genes: ECDG_RS02240

12. 5-deoxy-5-fluorocytidine aminohydrolase (DOFCAH)
   5-Deoxy-5-fluorocytidine + H2O + H+ ⇌ 5-Deoxy-5-fluorouridine + Ammonium  (cytosol)
   Genes: ECDG_RS21165

13. N-Formimino-L-aspartate iminohydrolase (FASPIH)
   H2O + N-Formimino-L-aspartate ⇌ N-Formyl-L-aspartate + Ammonium  (cytosol)
   Genes: ECDG_RS21220

14. ATP:5-fluorodeoxyuridine 5-phosphotransferase (FDOUPT)
   5-Fluorodeoxyuridine + ATP ⇌ 5-Fluorodeoxyuridine monophosphate + ADP  (cytosol)
   Genes: WP_001173673.1

15. ATP:5-fluorouridine 5-phosphotransferase (FUDNPT)
   5-Fluorouridine + ATP ⇌ 5-Fluorouridine monophosphate + ADP  (cytosol)
   Genes: ECDG_RS10025 or WP_000808387.1

16. 5-fluorouridine monophosphate:diphosphate phospho-alpha-D-ribosyl-transferase (FUMNPRT)
   5-Fluorouracil + H+ + 5-Phospho-alpha-D-ribose 1-diphosphate ⇌ 5-Fluorouridine monophosphate + Diphosphate  (cytosol)
   Genes: ECDG_RS12250 or WP_000334220.1

17. ATP:guanidinoethyyl-methyl-phosphate phosphotransferase (GEMPPT)
   ATP + Guanidinoethyl methyl phosphate ⇌ ADP + H+ + N-Phosphoguanidinoethyl methyl phosphate  (cytosol)
   Genes: ECDG_RS11440 or WP_000529576.1

18. 3-(hydroxyamino)phenol hydroxymutase (HAPHM)
   3-Hydroxyaminophenol ⇌ Aminohydroquinone  (cytosol)
   Genes: WP_000710388.1

19. 4-Hydroxybenzoylformate carboxy-lyase (HBZLFCL)
   4-Hydroxybenzoylformate + H+ ⇌ 4-Hydroxybenzaldehyde (iJN746) + CO2  (cytosol)
   Genes: ECDG_RS14670

20. Trichloroethanol:NAD+ Oxidoreductase (HMR_7038), EC 1.1.1.1
   Chloral Hydrate + H+ + NADH → Trichloroethanol + H2O + NAD+  (cytosol)
   Genes: WP_000645209.1 or ECDG_RS17520 or ECDG_RS05270 or ECDG_RS22155 or ECDG_RS16060 or ECDG_RS01705 or WP_001058802.1

21. 4-Hydroxymethylsalicylaldehyde: NAD+ Oxidoreductase (HMSALDOR)
   2-Hydroxy-4-hydroxymethyl-benzaldehyde + H2O + NAD+ ⇌ 4-Hydroxymethylsalicylate + 2 H+ + NADH  (cytosol)
   Genes: WP_000799958.1 or ECDG_RS06230

22. 1-Hydroxy-2-naphthaldehyde: NAD+ Oxidoreductase (HNALDOR)
   1-Hydroxy-2-naphthaldehyde + H2O + NAD+ ⇌ 1-Hydroxy-2-naphthoate + 2 H+ + NADH  (cytosol)
   Genes: ECDG_RS06230 or WP_000799958.1

23. 2-hydroxy-6-oxocyclohexane-1-carbonyl-CoA hydrolase (decyclizing) (HOCHCCOAH)
   6-Oxo-2-hydroxycyclohexane-1-carboxyl-CoA + H2O ⇌ 3-Hydroxypimelyl-CoA + H+  (cytosol)
   Genes: ECDG_RS22005 or WP_000419030.1 or ECDG_RS13065

24. 4-hydroxy-5-phenyltetrahydro-1,3-oxazin-2-one:NAD+ oxidoreductase (HPTHOOR)
   4-Hydroxy-5-phenyltetrahydro-1,3-oxazin-2-one + NAD+ ⇌ 5-Phenyl-1,3-oxazinane-2,4-dione + H+ + NADH  (cytosol)
   Genes: WP_001058802.1 or WP_000645209.1 or ECDG_RS05270 or ECDG_RS17520 or ECDG_RS01705 or ECDG_RS22155 or ECDG_RS16060

25. 3-Isopropylbut-3-enoyl-CoA thioesterase (IPBET)
   3-Isopropylbut-3-enoyl-CoA + H2O ⇌ 3-Isopropylbut-3-enoic acid + CoA + 2 H+  (cytosol)
   Genes: ECDG_RS13065 or ECDG_RS22005 or WP_000419030.1

26. 2-Ketocyclohexane-1-carboxyl-CoA Hydrolase (KCHCCOAH)
   2-Oxocyclohexane-1-carbonyl-CoA + H2O ⇌ 2 H+ + Pimeloyl-CoA  (cytosol)
   Genes: ECDG_RS22005 or WP_000419030.1 or ECDG_RS13065

27. 3-Methylsalicylaldehyde: NAD+ Oxidoreductase (MSALDOR)
   H2O + 2-Hydroxy-3-methylbenzaldehyde + NAD+ ⇌ 3-Methylsalicylate + 2 H+ + NADH  (cytosol)
   Genes: WP_000799958.1 or ECDG_RS06230

28. 1-Naphthaldehyde: NAD+ Oxidoreductase (NPTHALDOR)
   1-Naphthaldehyde + H2O + NAD+ ⇌ alpha-Naphthoic acid + 2 H+ + NADH  (cytosol)
   Genes: WP_000799958.1 or ECDG_RS06230

29. 2-Naphthaldehyde: NAD+ Oxidoreductase (NPTHLTOR)
   2-Naphthaldehyde + H2O + NAD+ ⇌ beta-Naphthoic acid + 2 H+ + NADH  (cytosol)
   Genes: ECDG_RS06230 or WP_000799958.1

30. Penicillin hydrolase (PCNH)
   H2O + Penicillin ⇌ H+ + Penicilloic acid  (cytosol)
   Genes: ECDG_RS02240

31. Penicillin G Hydrolase (PNCLNH)
   H2O + Penicillin G → Benzylpenicilloic acid + H+  (cytosol)
   Genes: ECDG_RS02240

32. 2-phenyl-1,3-propanediol monocarbamate:NAD+ oxidoreductase (PPDMCOR)
   2-Phenyl-1,3-propanediol monocarbamate + NAD+ ⇌ 3-Carbamoyl-2-phenylpropionaldehyde + H+ + NADH  (cytosol)
   Genes: WP_000645209.1 or ECDG_RS05270 or ECDG_RS17520 or ECDG_RS01705 or ECDG_RS16060 or ECDG_RS22155 or WP_001058802.1

33. trans-3-Chloro-2-propene-1-ol:NAD+ oxidoreductase (TCLPOR)
   NAD+ + trans-3-Chloro-2-propene-1-ol ⇌ H+ + NADH + trans-3-Chloroallyl aldehyde  (cytosol)
   Genes: ECDG_RS01705 or ECDG_RS16060 or ECDG_RS22155 or ECDG_RS05270 or WP_000645209.1 or ECDG_RS17520 or WP_001058802.1

34. 6-thioinosine 5-monophosphate:NAD+ oxidoreductase (TIMNPOR)
   6-Thioinosine 5-monophosphate + H2O + NAD+ ⇌ 6-Thioxanthine 5-monophosphate + H+ + NADH  (cytosol)
   Genes: WP_001299507.1

35. ATP:viomycin O-phosphotransferase (VMCNPT)
   ATP + Viomycin ⇌ ADP + H+ + O-Phosphoviomycin  (cytosol)
   Genes: WP_000002907.1 or ECDG_RS02775

Genes: WP_001283479.1, ECDG_RS12010, WP_001058802.1, ECDG_RS01705, ECDG_RS22155, ECDG_RS16060, ECDG_RS05270, WP_000645209.1, ECDG_RS17520, ECDG_RS06230, WP_000799958.1, ECDG_RS11060, WP_001094486.1, WP_001308164.1, WP_000187890.1, ECDG_RS16135, ECDG_RS07920, WP_000281680.1, ECDG_RS04125, ECDG_RS02240, ECDG_RS21165, ECDG_RS21220, WP_001173673.1, ECDG_RS10025, WP_000808387.1, ECDG_RS12250, WP_000334220.1, ECDG_RS11440, WP_000529576.1, WP_000710388.1, ECDG_RS14670, ECDG_RS22020, WP_001013505.1, ECDG_RS22005, WP_000419030.1, ECDG_RS13065, WP_001299507.1, WP_000002907.1, ECDG_RS02775